De Novo Triacylglycerol Biosynthesis TG(20:3(5Z,8Z,11Z)/22:4(7Z,10Z,13Z,16Z)/22:5(4Z,7Z,10Z,13Z,16Z)) (SMP0076676, PW077692)

Organism: Bos taurus
Category: Metabolic

Summary
A triglyceride (TG, triacylglycerol, TAG, or triacylglyceride) is an ester derived from glycerol and three fatty acids. Triglycerides are the main constituents of body fat in humans and other animals, as well as vegetable fat. They are also present in the blood to enable the bidirectional transference of adipose fat and blood glucose from the liver, and are a major component of human skin oils (Wikipedia). De novo biosynthesis of triglycerides is also known as the phosphatidic acid pathway, and it is mainly associated with the liver and adipose tissue. All membrane-localized enzymes are coloured dark green in the image. First, dihydroxyacetone phosphate (or glycerone phosphate) from glycolysis is used by the cytosolic enzyme glycerol-3-phosphate dehydrogenase [NAD(+)] to synthesize sn-glycerol 3-phosphate. Second, the mitochondrial outer membrane enzyme glycerol-3-phosphate acyltransferase esterifies an acyl-group to the sn-1 position of sn-glycerol 3-phosphate to form 1-acyl-sn-glycerol 3-phosphate (lysophosphatidic acid or LPA). The next three steps are localized to the endoplasmic reticulum membrane. The enzyme 1-acyl-sn-glycerol-3-phosphate acyltransferase converts LPA into phosphatidic acid (1,2-diacyl-sn-glycerol 3-phosphate) by esterifying an acyl-group to the sn-2 position of the glycerol backbone. Next, magnesium-dependent phosphatidate phosphatase catalyzes the conversion of phosphatidic acid into diacylglycerol. Last, the enzyme diacylglycerol O-acyltransferase synthesizes triacylglycerol from diacylglycerol and a fatty acyl-CoA.

Proteins
Glycerol-3-phosphate dehydrogenase [NAD(+)], cytoplasmic (GPD1, Q5EA88); Dihydroxyacetone phosphate acyltransferase (GNPAT, A4IF87); Lipin 1 (LPIN1, E1BPE8); Diacylglycerol O-acyltransferase 1 (DGAT1, Q8MK44); 1-acyl-sn-glycerol-3-phosphate acyltransferase alpha (AGPAT1, Q95JH2)

Metabolites
Adrenoyl-CoA; Coenzyme A; DG(20:3(5Z,8Z,11Z)/22:4(7Z,10Z,13Z,16Z)/0:0); Dihydroxyacetone phosphate; Glycerol 3-phosphate; Hydrogen Ion; LPA(20:3(5Z,8Z,11Z)/0:0); Meadoyl-CoA; NAD; NADH; Osbondoyl-CoA; PA(20:3(5Z,8Z,11Z)/22:4(7Z,10Z,13Z,16Z)); Phosphate; TG(20:3(5Z,8Z,11Z)/22:4(7Z,10Z,13Z,16Z)/22:5(4Z,7Z,10Z,13Z,16Z)); Water

Steps
1. NADH + Dihydroxyacetone phosphate + Hydrogen Ion => NAD + Glycerol 3-phosphate; catalyst: Glycerol-3-phosphate dehydrogenase [NAD(+)], cytoplasmic (GPD1)
2. Meadoyl-CoA + Glycerol 3-phosphate => Coenzyme A + LPA(20:3(5Z,8Z,11Z)/0:0); catalyst: Dihydroxyacetone phosphate acyltransferase (GNPAT)
3. Transport: LPA(20:3(5Z,8Z,11Z)/0:0) [Mitochondrial Outer Membrane] => LPA(20:3(5Z,8Z,11Z)/0:0) [Endoplasmic Reticulum Membrane]
4. LPA(20:3(5Z,8Z,11Z)/0:0) + Adrenoyl-CoA => Coenzyme A + PA(20:3(5Z,8Z,11Z)/22:4(7Z,10Z,13Z,16Z)); catalyst: 1-acyl-sn-glycerol-3-phosphate acyltransferase alpha (AGPAT1)
5. Water + PA(20:3(5Z,8Z,11Z)/22:4(7Z,10Z,13Z,16Z)) => DG(20:3(5Z,8Z,11Z)/22:4(7Z,10Z,13Z,16Z)/0:0) + Phosphate; catalyst: Lipin 1 (LPIN1)
6. Osbondoyl-CoA + DG(20:3(5Z,8Z,11Z)/22:4(7Z,10Z,13Z,16Z)/0:0) => Coenzyme A + TG(20:3(5Z,8Z,11Z)/22:4(7Z,10Z,13Z,16Z)/22:5(4Z,7Z,10Z,13Z,16Z)); catalyst: Diacylglycerol O-acyltransferase 1 (DGAT1)

Linked pathways
Glycolysis via Dihydroxyacetone phosphate